One carbon pool by folate in Campylobacter fetus subsp. testudinum Sp3
Subsystem of 1244529.3 (emmamglass/PATHGENN), a genome-scale metabolic model of Campylobacter fetus subsp. testudinum Sp3. It holds 7 reactions and 8 genes.
The model file names no subsystems; reactions are grouped by the subsystem or pathway that their identifiers have in BiGG, VMH, KEGG or MetaCyc, so a group may be only a fragment of its pathway.
Identifiers like camp:CFT03427_1494 are KEGG genes, often of other species, which seem to stand in for this genome's matching genes.

reaction | equation | compartment | EC | gene rule | PMID
10-Formyltetrahydrofolate:L-methionyl-tRNA N-formyltransferase | 10-Formyltetrahydrofolate + L-Methionyl-tRNA ⇌ N-Formylmethionyl-tRNA + H+ + Tetrahydrofolate | cytosol | 2.1.2.9 | camp:CFT03427_1494 or camp:CFT03427_1556 or esi:Exig_1926 | -
N2-Formyl-N1-(5-phospho-D-ribosyl)glycinamide formyltransferase | 2 H+ + Tetrahydrofolate + N-Formyl-GAR ⇌ 5-10-Methenyltetrahydrofolate + GAR + H2O | cytosol | 2.1.2.2 | pmc:P9515_10891 or camp:CFT03427_1640 | -
Methenyltetrahydrofolate Cyclohydrolase | H+ + 10-Formyltetrahydrofolate ⇌ H2O + 5-10-Methenyltetrahydrofolate | cytosol | 3.5.4.9 | camp:CFT03427_1152 | -
Methylenetetrahydrofolate Dehydrogenase (Nadp+) | NADPH + 5-10-Methenyltetrahydrofolate ⇌ NADP + 5-10-Methylenetetrahydrofolate | cytosol | 1.5.1.5 | camp:CFT03427_1152 | -
5-Methyltetrahydrofolate:Nad+ Oxidoreductase | NADH + H+ + 5-10-Methylenetetrahydrofolate ⇌ 5-Methyltetrahydrofolate + NAD | cytosol | 1.5.1.20 | camp:CFT03427_0875 | -
5,10-methylenetetrahydrofolate reductase (FADH)-(NADP) | NADPH + H+ + 5-10-Methylenetetrahydrofolate ⇌ NADP + 5-Methyltetrahydrofolate | cytosol | 1.5.1.20 | camp:CFT03427_0875 | -
Formate--Tetrahydrofolate Ligase | ATP + Formate + Tetrahydrofolate ⇌ ADP + Phosphate + 10-Formyltetrahydrofolate | cytosol | 6.3.4.3 | asac:ATHSA_0965 | -